A KEGG organism pathway
Organism: Algibacter luteus (Prokaryotes > Bacteria > Bacteroidota > Algibacter)
Genes are placed on KEGG's reference pathway by orthology. The organism may not use every step.
Only part of this genome's gene assignments is listed here. (part 1 of 6)

Reaction sequence 1:
1. Acetyl-[acyl-carrier protein] + Malonyl-[acyl-carrier protein] <=> Acetoacetyl-[acp]. Acetyl-[acyl-carrier protein] + Malonyl-[acyl-carrier protein] <=> Acetoacetyl-[acp] + CO2 + Acyl-carrier protein (R04355, EC 2.3.1.179). Catalysed by 3-oxoacyl-[acyl-carrier-protein] synthase II: fabF (O5O44_00900).
2. Acetoacetyl-[acp] <=> (3R)-3-Hydroxybutanoyl-[acyl-carrier protein]. (3R)-3-Hydroxybutanoyl-[acyl-carrier protein] + NADP+ <=> Acetoacetyl-[acp] + NADPH + H+ (R04533, EC 1.1.1.100). Catalysed by 3-oxoacyl-[acyl-carrier protein] reductase: O5O44_07310, fabG (O5O44_09500), O5O44_13195.
3. (3R)-3-Hydroxybutanoyl-[acyl-carrier protein] <=> But-2-enoyl-[acyl-carrier protein]. (3R)-3-Hydroxybutanoyl-[acyl-carrier protein] <=> But-2-enoyl-[acyl-carrier protein] + H2O (R04428, EC 4.2.1.59). Catalysed by UDP-3-O-[3-hydroxymyristoyl] N-acetylglucosamine deacetylase / 3-hydroxyacyl-[acyl-carrier-protein] dehydratase: O5O44_09525.
4. But-2-enoyl-[acyl-carrier protein] <=> Butyryl-[acp]. Butyryl-[acp] + NAD+ <=> But-2-enoyl-[acyl-carrier protein] + NADH + H+ (R04429, EC 1.3.1.9). Catalysed by enoyl-[acyl-carrier protein] reductase I: O5O44_07820; enoyl-[acyl-carrier protein] reductase II: O5O44_07940. Alternatively: Butyryl-[acp] + NADP+ <=> But-2-enoyl-[acyl-carrier protein] + NADPH + H+ (R04430, EC 1.3.1.10). Catalysed by enoyl-[acyl-carrier protein] reductase I: O5O44_07820.
5. Butyryl-[acp] + Malonyl-[acyl-carrier protein] <=> 3-Oxohexanoyl-[acp]. Butyryl-[acp] + Malonyl-[acyl-carrier protein] <=> 3-Oxohexanoyl-[acp] + CO2 + Acyl-carrier protein (R04952, EC 2.3.1.179). Catalysed by 3-oxoacyl-[acyl-carrier-protein] synthase II: fabF.
6. 3-Oxohexanoyl-[acp] <=> (3R)-3-Hydroxyhexanoyl-[acyl-carrier protein]. (3R)-3-Hydroxyhexanoyl-[acyl-carrier protein] + NADP+ <=> 3-Oxohexanoyl-[acp] + NADPH + H+ (R04953, EC 1.1.1.100). Catalysed by 3-oxoacyl-[acyl-carrier protein] reductase: O5O44_07310, fabG, O5O44_13195.
7. (3R)-3-Hydroxyhexanoyl-[acyl-carrier protein] <=> trans-Hex-2-enoyl-[acp]. (3R)-3-Hydroxyhexanoyl-[acyl-carrier protein] <=> trans-Hex-2-enoyl-[acp] + H2O (R04954, EC 4.2.1.59). Catalysed by UDP-3-O-[3-hydroxymyristoyl] N-acetylglucosamine deacetylase / 3-hydroxyacyl-[acyl-carrier-protein] dehydratase: O5O44_09525.
8. trans-Hex-2-enoyl-[acp] <=> Hexanoyl-[acp]. Hexanoyl-[acp] + NAD+ <=> trans-Hex-2-enoyl-[acp] + NADH + H+ (R04955, EC 1.3.1.9). Catalysed by enoyl-[acyl-carrier protein] reductase I: O5O44_07820; enoyl-[acyl-carrier protein] reductase II: O5O44_07940. Alternatively: Hexanoyl-[acp] + NADP+ <=> trans-Hex-2-enoyl-[acp] + NADPH + H+ (R04956, EC 1.3.1.10). Catalysed by enoyl-[acyl-carrier protein] reductase I: O5O44_07820.
9. Hexanoyl-[acp] + Malonyl-[acyl-carrier protein] <=> 3-Oxooctanoyl-[acp]. Hexanoyl-[acp] + Malonyl-[acyl-carrier protein] <=> 3-Oxooctanoyl-[acp] + CO2 + Acyl-carrier protein (R04957, EC 2.3.1.179). Catalysed by 3-oxoacyl-[acyl-carrier-protein] synthase II: fabF.
10. 3-Oxooctanoyl-[acp] <=> (3R)-3-Hydroxyoctanoyl-[acyl-carrier protein]. (3R)-3-Hydroxyoctanoyl-[acyl-carrier protein] + NADP+ <=> 3-Oxooctanoyl-[acp] + NADPH + H+ (R04536, EC 1.1.1.100). Catalysed by 3-oxoacyl-[acyl-carrier protein] reductase: O5O44_07310, fabG, O5O44_13195.
11. (3R)-3-Hydroxyoctanoyl-[acyl-carrier protein] <=> trans-Oct-2-enoyl-[acp]. (3R)-3-Hydroxyoctanoyl-[acyl-carrier protein] <=> trans-Oct-2-enoyl-[acp] + H2O (R04537, EC 4.2.1.59). Catalysed by UDP-3-O-[3-hydroxymyristoyl] N-acetylglucosamine deacetylase / 3-hydroxyacyl-[acyl-carrier-protein] dehydratase: O5O44_09525.
12. trans-Oct-2-enoyl-[acp] <=> Octanoyl-[acp]. Octanoyl-[acp] + NAD+ <=> trans-Oct-2-enoyl-[acp] + NADH + H+ (R04958, EC 1.3.1.9). Catalysed by enoyl-[acyl-carrier protein] reductase I: O5O44_07820; enoyl-[acyl-carrier protein] reductase II: O5O44_07940. Alternatively: Octanoyl-[acp] + NADP+ <=> trans-Oct-2-enoyl-[acp] + NADPH + H+ (R04959, EC 1.3.1.10). Catalysed by enoyl-[acyl-carrier protein] reductase I: O5O44_07820.
13. Octanoyl-[acp] + Malonyl-[acyl-carrier protein] <=> 3-Oxodecanoyl-[acp]. Octanoyl-[acp] + Malonyl-[acyl-carrier protein] <=> 3-Oxodecanoyl-[acp] + CO2 + Acyl-carrier protein (R04960, EC 2.3.1.179). Catalysed by 3-oxoacyl-[acyl-carrier-protein] synthase II: fabF.
14. 3-Oxodecanoyl-[acp] <=> (3R)-3-Hydroxydecanoyl-[acyl-carrier protein]. (3R)-3-Hydroxydecanoyl-[acyl-carrier protein] + NADP+ <=> 3-Oxodecanoyl-[acp] + NADPH (R04534, EC 1.1.1.100). Catalysed by 3-oxoacyl-[acyl-carrier protein] reductase: O5O44_07310, fabG, O5O44_13195.
15. (3R)-3-Hydroxydecanoyl-[acyl-carrier protein] <=> trans-Dec-2-enoyl-[acp]. (3R)-3-Hydroxydecanoyl-[acyl-carrier protein] <=> trans-Dec-2-enoyl-[acp] + H2O (R04535, EC 4.2.1.59). Catalysed by UDP-3-O-[3-hydroxymyristoyl] N-acetylglucosamine deacetylase / 3-hydroxyacyl-[acyl-carrier-protein] dehydratase: O5O44_09525.
16. trans-Dec-2-enoyl-[acp] <=> Decanoyl-[acp]. Decanoyl-[acp] + NAD+ <=> trans-Dec-2-enoyl-[acp] + NADH + H+ (R04961, EC 1.3.1.9). Catalysed by enoyl-[acyl-carrier protein] reductase I: O5O44_07820; enoyl-[acyl-carrier protein] reductase II: O5O44_07940. Alternatively: Decanoyl-[acp] + NADP+ <=> trans-Dec-2-enoyl-[acp] + NADPH + H+ (R04962, EC 1.3.1.10). Catalysed by enoyl-[acyl-carrier protein] reductase I: O5O44_07820.
17. Decanoyl-[acp] + Malonyl-[acyl-carrier protein] <=> 3-Oxododecanoyl-[acp]. Decanoyl-[acp] + Malonyl-[acyl-carrier protein] <=> 3-Oxododecanoyl-[acp] + CO2 + Acyl-carrier protein (R04963, EC 2.3.1.179). Catalysed by 3-oxoacyl-[acyl-carrier-protein] synthase II: fabF.
18. 3-Oxododecanoyl-[acp] <=> (3R)-3-Hydroxydodecanoyl-[acyl-carrier protein]. (3R)-3-Hydroxydodecanoyl-[acyl-carrier protein] + NADP+ <=> 3-Oxododecanoyl-[acp] + NADPH + H+ (R04964, EC 1.1.1.100). Catalysed by 3-oxoacyl-[acyl-carrier protein] reductase: O5O44_07310, fabG, O5O44_13195.
19. (3R)-3-Hydroxydodecanoyl-[acyl-carrier protein] <=> trans-Dodec-2-enoyl-[acp]. (3R)-3-Hydroxydodecanoyl-[acyl-carrier protein] <=> trans-Dodec-2-enoyl-[acp] + H2O (R04965, EC 4.2.1.59). Catalysed by UDP-3-O-[3-hydroxymyristoyl] N-acetylglucosamine deacetylase / 3-hydroxyacyl-[acyl-carrier-protein] dehydratase: O5O44_09525.
20. trans-Dodec-2-enoyl-[acp] <=> Dodecanoyl-[acyl-carrier protein]. Dodecanoyl-[acyl-carrier protein] + NAD+ <=> trans-Dodec-2-enoyl-[acp] + NADH + H+ (R04724, EC 1.3.1.9). Catalysed by enoyl-[acyl-carrier protein] reductase I: O5O44_07820; enoyl-[acyl-carrier protein] reductase II: O5O44_07940. Alternatively: Dodecanoyl-[acyl-carrier protein] + NADP+ <=> trans-Dodec-2-enoyl-[acp] + NADPH + H+ (R04725, EC 1.3.1.10). Catalysed by enoyl-[acyl-carrier protein] reductase I: O5O44_07820.
21. Dodecanoyl-[acyl-carrier protein] + Malonyl-[acyl-carrier protein] <=> 3-Oxotetradecanoyl-[acp]. Dodecanoyl-[acyl-carrier protein] + Malonyl-[acyl-carrier protein] <=> 3-Oxotetradecanoyl-[acp] + CO2 + Acyl-carrier protein (R04726, EC 2.3.1.179). Catalysed by 3-oxoacyl-[acyl-carrier-protein] synthase II: fabF.
22. 3-Oxotetradecanoyl-[acp] <=> (3R)-3-Hydroxytetradecanoyl-[acyl-carrier protein]. (3R)-3-Hydroxytetradecanoyl-[acyl-carrier protein] + NADP+ <=> 3-Oxotetradecanoyl-[acp] + NADPH + H+ (R04566, EC 1.1.1.100). Catalysed by 3-oxoacyl-[acyl-carrier protein] reductase: O5O44_07310, fabG, O5O44_13195.
23. (3R)-3-Hydroxytetradecanoyl-[acyl-carrier protein] <=> trans-Tetradec-2-enoyl-[acp]. (3R)-3-Hydroxytetradecanoyl-[acyl-carrier protein] <=> trans-Tetradec-2-enoyl-[acp] + H2O (R04568, EC 4.2.1.59). Catalysed by UDP-3-O-[3-hydroxymyristoyl] N-acetylglucosamine deacetylase / 3-hydroxyacyl-[acyl-carrier-protein] dehydratase: O5O44_09525.
24. trans-Tetradec-2-enoyl-[acp] <=> Tetradecanoyl-[acp]. Tetradecanoyl-[acp] + NAD+ <=> trans-Tetradec-2-enoyl-[acp] + NADH + H+ (R04966, EC 1.3.1.9). Catalysed by enoyl-[acyl-carrier protein] reductase I: O5O44_07820; enoyl-[acyl-carrier protein] reductase II: O5O44_07940. Alternatively: Tetradecanoyl-[acp] + NADP+ <=> trans-Tetradec-2-enoyl-[acp] + NADPH + H+ (R04967, EC 1.3.1.10). Catalysed by enoyl-[acyl-carrier protein] reductase I: O5O44_07820.
25. Tetradecanoyl-[acp] + Malonyl-[acyl-carrier protein] <=> 3-Oxohexadecanoyl-[acp]. Tetradecanoyl-[acp] + Malonyl-[acyl-carrier protein] <=> 3-Oxohexadecanoyl-[acp] + CO2 + Acyl-carrier protein (R04968, EC 2.3.1.179). Catalysed by 3-oxoacyl-[acyl-carrier-protein] synthase II: fabF.
26. 3-Oxohexadecanoyl-[acp] <=> (3R)-3-Hydroxypalmitoyl-[acyl-carrier protein]. (3R)-3-Hydroxypalmitoyl-[acyl-carrier protein] + NADP+ <=> 3-Oxohexadecanoyl-[acp] + NADPH + H+ (R04543, EC 1.1.1.100). Catalysed by 3-oxoacyl-[acyl-carrier protein] reductase: O5O44_07310, fabG, O5O44_13195.
27. (3R)-3-Hydroxypalmitoyl-[acyl-carrier protein] <=> trans-Hexadec-2-enoyl-[acp]. (3R)-3-Hydroxypalmitoyl-[acyl-carrier protein] <=> trans-Hexadec-2-enoyl-[acp] + H2O (R04544, EC 4.2.1.59). Catalysed by UDP-3-O-[3-hydroxymyristoyl] N-acetylglucosamine deacetylase / 3-hydroxyacyl-[acyl-carrier-protein] dehydratase: O5O44_09525.
28. trans-Hexadec-2-enoyl-[acp] <=> Hexadecanoyl-[acp]. Hexadecanoyl-[acp] + NAD+ <=> trans-Hexadec-2-enoyl-[acp] + NADH + H+ (R04969, EC 1.3.1.9). Catalysed by enoyl-[acyl-carrier protein] reductase I: O5O44_07820; enoyl-[acyl-carrier protein] reductase II: O5O44_07940. Alternatively: Hexadecanoyl-[acp] + NADP+ <=> trans-Hexadec-2-enoyl-[acp] + NADPH + H+ (R04970, EC 1.3.1.10). Catalysed by enoyl-[acyl-carrier protein] reductase I: O5O44_07820.

Reaction sequence 2:
1. Acetyl-CoA + Oxaloacetate <=> Citrate. Citrate + CoA <=> Acetyl-CoA + H2O + Oxaloacetate (R00351, EC 2.3.3.1). Catalysed by citrate synthase: O5O44_04265.
2. Citrate <=> Isocitrate. Citrate <=> cis-Aconitate + H2O (R01325, EC 4.2.1.3). Catalysed by aconitate hydratase: O5O44_07105; aconitate hydratase 2 / 2-methylisocitrate dehydratase: O5O44_07100. Then: Isocitrate <=> cis-Aconitate + H2O (R01900, EC 4.2.1.3). Catalysed by aconitate hydratase: O5O44_07105; aconitate hydratase 2 / 2-methylisocitrate dehydratase: O5O44_07100. Alternatively: Citrate <=> Isocitrate (R01324, EC 4.2.1.3). Catalysed by aconitate hydratase: O5O44_07105; aconitate hydratase 2 / 2-methylisocitrate dehydratase: O5O44_07100.
3. Isocitrate <=> 2-Oxoglutarate. Isocitrate + NADP+ <=> Oxalosuccinate + NADPH + H+ (R01899, EC 1.1.1.42). Catalysed by isocitrate dehydrogenase: O5O44_06865. Then: Oxalosuccinate <=> 2-Oxoglutarate + CO2 (R00268, EC 1.1.1.42). Catalysed by isocitrate dehydrogenase: O5O44_06865. Alternatively: Isocitrate + NADP+ <=> 2-Oxoglutarate + CO2 + NADPH + H+ (R00267, EC 1.1.1.42). Catalysed by isocitrate dehydrogenase: O5O44_06865.
4. 2-Oxoglutarate + Enzyme N6-(lipoyl)lysine => [Dihydrolipoyllysine-residue succinyltransferase] S-succinyldihydrolipoyllysine. 2-Oxoglutarate + Thiamin diphosphate <=> 3-Carboxy-1-hydroxypropyl-ThPP + CO2 (R00621, EC 1.2.4.2). Catalysed by 2-oxoglutarate dehydrogenase E1 component: O5O44_00260. Then: 3-Carboxy-1-hydroxypropyl-ThPP + Enzyme N6-(lipoyl)lysine <=> [Dihydrolipoyllysine-residue succinyltransferase] S-succinyldihydrolipoyllysine + Thiamin diphosphate (R03316, EC 1.2.4.2). Catalysed by 2-oxoglutarate dehydrogenase E1 component: O5O44_00260. Alternatively: 2-Oxoglutarate + Enzyme N6-(lipoyl)lysine <=> [Dihydrolipoyllysine-residue succinyltransferase] S-succinyldihydrolipoyllysine + CO2 (R01700, EC 1.2.4.2). Catalysed by 2-oxoglutarate dehydrogenase E1 component: O5O44_00260.
5. [Dihydrolipoyllysine-residue succinyltransferase] S-succinyldihydrolipoyllysine => Succinyl-CoA + Enzyme N6-(dihydrolipoyl)lysine. Succinyl-CoA + Enzyme N6-(dihydrolipoyl)lysine <=> CoA + [Dihydrolipoyllysine-residue succinyltransferase] S-succinyldihydrolipoyllysine (R02570, EC 2.3.1.61). Catalysed by 2-oxoglutarate dehydrogenase E2 component (dihydrolipoamide succinyltransferase): odhB (O5O44_00255), O5O44_12425.
6. Enzyme N6-(dihydrolipoyl)lysine <=> Enzyme N6-(lipoyl)lysine. Enzyme N6-(dihydrolipoyl)lysine + NAD+ <=> Enzyme N6-(lipoyl)lysine + NADH + H+ (R07618, EC 1.8.1.4). Catalysed by dihydrolipoyl dehydrogenase: lpdA (O5O44_08065), lpdA (O5O44_11330).
7. Succinyl-CoA <=> Succinate. ATP + Succinate + CoA <=> ADP + Orthophosphate + Succinyl-CoA (R00405, EC 6.2.1.5). Catalysed by succinyl-CoA synthetase alpha subunit: sucD (O5O44_09505); succinyl-CoA synthetase beta subunit: sucC (O5O44_06510).
8. Succinate <=> Fumarate. Quinone + Succinate <=> Hydroquinone + Fumarate (R02164, EC 1.3.5.1). Catalysed by succinate dehydrogenase flavoprotein subunit: O5O44_02730; succinate dehydrogenase iron-sulfur subunit: O5O44_02735; succinate dehydrogenase cytochrome b subunit: O5O44_02725.
9. Fumarate <=> (S)-Malate. (S)-Malate <=> Fumarate + H2O (R01082, EC 4.2.1.2). Catalysed by fumarate hydratase, class II: fumC (O5O44_09955).
10. (S)-Malate <=> Oxaloacetate. (S)-Malate + NAD+ <=> Oxaloacetate + NADH + H+ (R00342, EC 1.1.1.37). Catalysed by malate dehydrogenase: mdh (O5O44_04485).

Reaction sequence 3:
1. Pyruvate <=> (S)-2-Acetolactate. (S)-2-Acetolactate + CO2 <=> 2 Pyruvate (R00226, EC 2.2.1.6). Catalysed by acetolactate synthase I/II/III large subunit: ilvB (O5O44_15900); acetolactate synthase I/III small subunit: ilvN (O5O44_15895).
2. (S)-2-Acetolactate <=> 3-Hydroxy-3-methyl-2-oxobutanoic acid (R05071, EC 1.1.1.86). Catalysed by ketol-acid reductoisomerase: ilvC (O5O44_15890).
3. 3-Hydroxy-3-methyl-2-oxobutanoic acid => (R)-2,3-Dihydroxy-3-methylbutanoate. (R)-2,3-Dihydroxy-3-methylbutanoate + NADP+ <=> 3-Hydroxy-3-methyl-2-oxobutanoic acid + NADPH + H+ (R04440, EC 1.1.1.86). Catalysed by ketol-acid reductoisomerase: ilvC.
Alternative to steps 2-3: (S)-2-Acetolactate => (R)-2,3-Dihydroxy-3-methylbutanoate. (R)-2,3-Dihydroxy-3-methylbutanoate + NADP+ <=> (S)-2-Acetolactate + NADPH + H+ (R04439, EC 1.1.1.86). Catalysed by ketol-acid reductoisomerase: ilvC.
4. (R)-2,3-Dihydroxy-3-methylbutanoate <=> 3-Methyl-2-oxobutanoic acid. (R)-2,3-Dihydroxy-3-methylbutanoate <=> 3-Methyl-2-oxobutanoic acid + H2O (R04441, EC 4.2.1.9). Catalysed by dihydroxy-acid dehydratase: ilvD (O5O44_15905).
5. 3-Methyl-2-oxobutanoic acid <=> L-Valine. L-Valine + 2-Oxoglutarate <=> 3-Methyl-2-oxobutanoic acid + L-Glutamate (R01214, EC 2.6.1.42). Catalysed by branched-chain amino acid aminotransferase: O5O44_06375, O5O44_07565.
6. New starting compound: 2-Oxobutanoate <=> (S)-2-Aceto-2-hydroxybutanoate. Pyruvate + 2-Oxobutanoate <=> (S)-2-Aceto-2-hydroxybutanoate + CO2 (R08648, EC 2.2.1.6). Catalysed by acetolactate synthase I/II/III large subunit: ilvB; acetolactate synthase I/III small subunit: ilvN.
7. (S)-2-Aceto-2-hydroxybutanoate <=> (R)-3-Hydroxy-3-methyl-2-oxopentanoate (R05069, EC 1.1.1.86). Catalysed by ketol-acid reductoisomerase: ilvC.
8. (R)-3-Hydroxy-3-methyl-2-oxopentanoate => (R)-2,3-Dihydroxy-3-methylpentanoate. (R)-2,3-Dihydroxy-3-methylpentanoate + NADP+ <=> (R)-3-Hydroxy-3-methyl-2-oxopentanoate + NADPH + H+ (R05068, EC 1.1.1.86). Catalysed by ketol-acid reductoisomerase: ilvC.
9. (R)-2,3-Dihydroxy-3-methylpentanoate <=> (S)-3-Methyl-2-oxopentanoic acid. (R)-2,3-Dihydroxy-3-methylpentanoate <=> (S)-3-Methyl-2-oxopentanoic acid + H2O (R05070, EC 4.2.1.9). Catalysed by dihydroxy-acid dehydratase: ilvD.
10. (S)-3-Methyl-2-oxopentanoic acid <=> L-Isoleucine. L-Isoleucine + 2-Oxoglutarate <=> (S)-3-Methyl-2-oxopentanoic acid + L-Glutamate (R02199, EC 2.6.1.42). Catalysed by branched-chain amino acid aminotransferase: O5O44_06375, O5O44_07565.

Reaction sequence 4:
1. 5-Phospho-alpha-D-ribose 1-diphosphate + L-Glutamine <=> 5-Phosphoribosylamine. 5-Phosphoribosylamine + Diphosphate + L-Glutamate <=> L-Glutamine + 5-Phospho-alpha-D-ribose 1-diphosphate + H2O (R01072, EC 2.4.2.14). Catalysed by amidophosphoribosyltransferase: O5O44_00925.
2. 5-Phosphoribosylamine <=> 5'-Phosphoribosylglycinamide. ATP + 5-Phosphoribosylamine + Glycine <=> ADP + Orthophosphate + 5'-Phosphoribosylglycinamide (R04144, EC 6.3.4.13). Catalysed by phosphoribosylamine---glycine ligase: purD (O5O44_01730).
3. 5'-Phosphoribosylglycinamide <=> 5'-Phosphoribosyl-N-formylglycinamide. 10-Formyltetrahydrofolate + 5'-Phosphoribosylglycinamide <=> Tetrahydrofolate + 5'-Phosphoribosyl-N-formylglycinamide (R04325, EC 2.1.2.2). Catalysed by phosphoribosylglycinamide formyltransferase 1: O5O44_00910.
4. 5'-Phosphoribosyl-N-formylglycinamide <=> 2-(Formamido)-N1-(5'-phosphoribosyl)acetamidine. ATP + 5'-Phosphoribosyl-N-formylglycinamide + L-Glutamine + H2O <=> ADP + Orthophosphate + 2-(Formamido)-N1-(5'-phosphoribosyl)acetamidine + L-Glutamate (R04463, EC 6.3.5.3). Catalysed by phosphoribosylformylglycinamidine synthase: purL (O5O44_05610).
5. 2-(Formamido)-N1-(5'-phosphoribosyl)acetamidine <=> Aminoimidazole ribotide. ATP + 2-(Formamido)-N1-(5'-phosphoribosyl)acetamidine <=> ADP + Orthophosphate + Aminoimidazole ribotide (R04208, EC 6.3.3.1). Catalysed by phosphoribosylformylglycinamidine cyclo-ligase: O5O44_06250.
6. Aminoimidazole ribotide <=> 5-Carboxyamino-1-(5-phospho-D-ribosyl)imidazole. ATP + Aminoimidazole ribotide + HCO3- <=> ADP + Orthophosphate + 5-Carboxyamino-1-(5-phospho-D-ribosyl)imidazole (R07404, EC 6.3.4.18). Catalysed by 5-(carboxyamino)imidazole ribonucleotide synthase: O5O44_03970.
7. 5-Carboxyamino-1-(5-phospho-D-ribosyl)imidazole <=> 1-(5-Phospho-D-ribosyl)-5-amino-4-imidazolecarboxylate (R07405, EC 5.4.99.18). Catalysed by 5-(carboxyamino)imidazole ribonucleotide mutase: purE (O5O44_03965).
8. 1-(5-Phospho-D-ribosyl)-5-amino-4-imidazolecarboxylate <=> 1-(5'-Phosphoribosyl)-5-amino-4-(N-succinocarboxamide)-imidazole. ATP + 1-(5-Phospho-D-ribosyl)-5-amino-4-imidazolecarboxylate + L-Aspartate <=> ADP + Orthophosphate + 1-(5'-Phosphoribosyl)-5-amino-4-(N-succinocarboxamide)-imidazole (R04591, EC 6.3.2.6). Catalysed by phosphoribosylaminoimidazole-succinocarboxamide synthase: O5O44_11675.
9. 1-(5'-Phosphoribosyl)-5-amino-4-(N-succinocarboxamide)-imidazole <=> 1-(5'-Phosphoribosyl)-5-amino-4-imidazolecarboxamide. 1-(5'-Phosphoribosyl)-5-amino-4-(N-succinocarboxamide)-imidazole <=> Fumarate + 1-(5'-Phosphoribosyl)-5-amino-4-imidazolecarboxamide (R04559, EC 4.3.2.2). Catalysed by adenylosuccinate lyase: purB (O5O44_05885).
10. 1-(5'-Phosphoribosyl)-5-amino-4-imidazolecarboxamide <=> 1-(5'-Phosphoribosyl)-5-formamido-4-imidazolecarboxamide. 10-Formyltetrahydrofolate + 1-(5'-Phosphoribosyl)-5-amino-4-imidazolecarboxamide <=> Tetrahydrofolate + 1-(5'-Phosphoribosyl)-5-formamido-4-imidazolecarboxamide (R04560, EC 2.1.2.3). Catalysed by phosphoribosylaminoimidazolecarboxamide formyltransferase / IMP cyclohydrolase: purH (O5O44_14870).
11. 1-(5'-Phosphoribosyl)-5-formamido-4-imidazolecarboxamide <=> IMP. IMP + H2O <=> 1-(5'-Phosphoribosyl)-5-formamido-4-imidazolecarboxamide (R01127, EC 3.5.4.10). Catalysed by phosphoribosylaminoimidazolecarboxamide formyltransferase / IMP cyclohydrolase: purH.

Reaction sequence 5:
1. 5-Phospho-alpha-D-ribose 1-diphosphate <=> 1-(5-Phospho-D-ribosyl)-ATP. 1-(5-Phospho-D-ribosyl)-ATP + Diphosphate <=> ATP + 5-Phospho-alpha-D-ribose 1-diphosphate (R01071, EC 2.4.2.17). Catalysed by ATP phosphoribosyltransferase: hisG (O5O44_09485).
2. 1-(5-Phospho-D-ribosyl)-ATP <=> Phosphoribosyl-AMP. 1-(5-Phospho-D-ribosyl)-ATP + H2O <=> Phosphoribosyl-AMP + Diphosphate (R04035, EC 3.6.1.31). Catalysed by phosphoribosyl-AMP cyclohydrolase / phosphoribosyl-ATP pyrophosphohydrolase: hisIE (O5O44_09450).
3. Phosphoribosyl-AMP <=> 5-(5-Phospho-D-ribosylaminoformimino)-1-(5-phosphoribosyl)-imidazole-4-carboxamide. Phosphoribosyl-AMP + H2O <=> 5-(5-Phospho-D-ribosylaminoformimino)-1-(5-phosphoribosyl)-imidazole-4-carboxamide (R04037, EC 3.5.4.19). Catalysed by phosphoribosyl-AMP cyclohydrolase / phosphoribosyl-ATP pyrophosphohydrolase: hisIE.
4. 5-(5-Phospho-D-ribosylaminoformimino)-1-(5-phosphoribosyl)-imidazole-4-carboxamide <=> N-(5'-Phospho-D-1'-ribulosylformimino)-5-amino-1-(5''-phospho-D-ribosyl)-4-imidazolecarboxamide (R04640, EC 5.3.1.16). Catalysed by phosphoribosylformimino-5-aminoimidazole carboxamide ribotide isomerase: hisA (O5O44_09460).
5. N-(5'-Phospho-D-1'-ribulosylformimino)-5-amino-1-(5''-phospho-D-ribosyl)-4-imidazolecarboxamide <=> D-erythro-1-(Imidazol-4-yl)glycerol 3-phosphate. N-(5'-Phospho-D-1'-ribulosylformimino)-5-amino-1-(5''-phospho-D-ribosyl)-4-imidazolecarboxamide + L-Glutamine <=> D-erythro-1-(Imidazol-4-yl)glycerol 3-phosphate + 1-(5'-Phosphoribosyl)-5-amino-4-imidazolecarboxamide + L-Glutamate (R04558, EC 4.3.2.10). Catalysed by imidazole glycerol-phosphate synthase subunit HisF: hisF (O5O44_09455); imidazole glycerol-phosphate synthase subunit HisH: hisH (O5O44_09465).
6. D-erythro-1-(Imidazol-4-yl)glycerol 3-phosphate <=> 3-(Imidazol-4-yl)-2-oxopropyl phosphate. D-erythro-1-(Imidazol-4-yl)glycerol 3-phosphate <=> 3-(Imidazol-4-yl)-2-oxopropyl phosphate + H2O (R03457, EC 4.2.1.19). Catalysed by imidazoleglycerol-phosphate dehydratase / histidinol-phosphatase: hisB (O5O44_09470).
7. 3-(Imidazol-4-yl)-2-oxopropyl phosphate <=> L-Histidinol phosphate. L-Histidinol phosphate + 2-Oxoglutarate <=> 3-(Imidazol-4-yl)-2-oxopropyl phosphate + L-Glutamate (R03243, EC 2.6.1.9). Catalysed by histidinol-phosphate aminotransferase: hisC (O5O44_09475).
8. L-Histidinol phosphate <=> L-Histidinol. L-Histidinol phosphate + H2O <=> L-Histidinol + Orthophosphate (R03013, EC 3.1.3.15). Catalysed by imidazoleglycerol-phosphate dehydratase / histidinol-phosphatase: hisB.
9. L-Histidinol <=> L-Histidinal. L-Histidinol + NAD+ <=> L-Histidinal + NADH + H+ (R03012, EC 1.1.1.23). Catalysed by histidinol dehydrogenase: hisD (O5O44_09480).
10. L-Histidinal <=> L-Histidine. L-Histidinal + H2O + NAD+ <=> L-Histidine + NADH + H+ (R01163, EC 1.1.1.23). Catalysed by histidinol dehydrogenase: hisD.

Reaction sequence 6 (genes listed for only part of it):
1. L-Glutamate <=> L-Glutamyl-tRNA(Glu). tRNA(Glu) + L-Glutamate + ATP <=> L-Glutamyl-tRNA(Glu) + Diphosphate + AMP (R05578, EC 6.1.1.17). Catalysed by glutamyl-tRNA synthetase: gltX (O5O44_01540).
2. L-Glutamyl-tRNA(Glu) <=> (S)-4-Amino-5-oxopentanoate. L-Glutamyl-tRNA(Glu) + NADPH + H+ <=> (S)-4-Amino-5-oxopentanoate + tRNA(Glu) + NADP+ (R04109, EC 1.2.1.70). Catalysed by glutamyl-tRNA reductase: hemA (O5O44_02025).
3. (S)-4-Amino-5-oxopentanoate <=> 5-Aminolevulinate. 5-Aminolevulinate <=> (S)-4-Amino-5-oxopentanoate (R02272, EC 5.4.3.8). Catalysed by glutamate-1-semialdehyde 2,1-aminomutase: hemL (O5O44_13925).
4. 5-Aminolevulinate <=> Porphobilinogen. 2 5-Aminolevulinate <=> Porphobilinogen + 2 H2O (R00036, EC 4.2.1.24). Catalysed by porphobilinogen synthase: hemB (O5O44_01990).
5. Porphobilinogen <=> Hydroxymethylbilane. 4 Porphobilinogen + H2O <=> Hydroxymethylbilane + 4 Ammonia (R00084, EC 2.5.1.61). Catalysed by hydroxymethylbilane synthase: hemC (O5O44_02020).
6. Hydroxymethylbilane <=> Uroporphyrinogen III. Hydroxymethylbilane <=> Uroporphyrinogen III + H2O (R03165, EC 4.2.1.75). Catalysed by uroporphyrinogen-III synthase: O5O44_03080.
7. Uroporphyrinogen III <=> Coproporphyrinogen III. Uroporphyrinogen III <=> Coproporphyrinogen III + 4 CO2 (R03197, EC 4.1.1.37). Catalysed by uroporphyrinogen decarboxylase: hemE (O5O44_02010).
8. Coproporphyrinogen III <=> Protoporphyrinogen IX. Coproporphyrinogen III + Oxygen <=> Protoporphyrinogen IX + 2 CO2 + 2 H2O (R03220, EC 1.3.3.3). Catalysed by coproporphyrinogen III oxidase: hemF (O5O44_01995). Alternatively: Coproporphyrinogen III + 2 S-Adenosyl-L-methionine <=> Protoporphyrinogen IX + 2 CO2 + 2 L-Methionine + 2 5'-Deoxyadenosine (R06895, EC 1.3.98.3). Catalysed by oxygen-independent coproporphyrinogen III oxidase: hemN (O5O44_05460).
9. Protoporphyrinogen IX <=> Protoporphyrin. Reaction R03222 or R09489 or R12605.
10. Protoporphyrin <=> Heme. Protoporphyrin + Fe2+ <=> Heme + 2 H+ (R00310, EC 4.98.1.1). Catalysed by protoporphyrin/coproporphyrin ferrochelatase: hemH (O5O44_02040).

Reaction sequence 7:
1. Oxaloacetate <=> Phosphoenolpyruvate. ATP + Oxaloacetate <=> ADP + Phosphoenolpyruvate + CO2 (R00341, EC 4.1.1.49). Catalysed by phosphoenolpyruvate carboxykinase (ATP): pckA (O5O44_03070).
2. Phosphoenolpyruvate <=> 2-Phospho-D-glycerate. 2-Phospho-D-glycerate <=> Phosphoenolpyruvate + H2O (R00658, EC 4.2.1.11). Catalysed by enolase 1/2/3: eno (O5O44_04260).
3. 2-Phospho-D-glycerate <=> 3-Phospho-D-glycerate (R01518, EC 5.4.2.12). Catalysed by 2,3-bisphosphoglycerate-independent phosphoglycerate mutase: gpmI (O5O44_13275).
4. 3-Phospho-D-glycerate <=> 3-Phospho-D-glyceroyl phosphate. ATP + 3-Phospho-D-glycerate <=> ADP + 3-Phospho-D-glyceroyl phosphate (R01512, EC 2.7.2.3). Catalysed by phosphoglycerate kinase: O5O44_01590.
5. 3-Phospho-D-glyceroyl phosphate <=> D-Glyceraldehyde 3-phosphate. D-Glyceraldehyde 3-phosphate + Orthophosphate + NAD+ <=> 3-Phospho-D-glyceroyl phosphate + NADH + H+ (R01061, EC 1.2.1.12, 1.2.1.59). Catalysed by glyceraldehyde 3-phosphate dehydrogenase (phosphorylating): O5O44_07680, gap (O5O44_08680), gap (O5O44_13120); glyceraldehyde-3-phosphate dehydrogenase (NAD(P)+) (phosphorylating): O5O44_14615. Alternatively: D-Glyceraldehyde 3-phosphate + Orthophosphate + NADP+ <=> 3-Phospho-D-glyceroyl phosphate + NADPH + H+ (R01063, EC 1.2.1.59). Catalysed by glyceraldehyde-3-phosphate dehydrogenase (NAD(P)+) (phosphorylating): O5O44_14615.
6. D-Glyceraldehyde 3-phosphate <=> Glycerone phosphate (R01015, EC 5.3.1.1). Catalysed by triosephosphate isomerase (TIM): tpiA (O5O44_06150).
7. Glycerone phosphate + D-Glyceraldehyde 3-phosphate <=> D-Fructose 1,6-bisphosphate. D-Fructose 1,6-bisphosphate <=> Glycerone phosphate + D-Glyceraldehyde 3-phosphate (R01068, EC 4.1.2.13). Catalysed by fructose-bisphosphate aldolase, class II: fbaA (O5O44_13430); fructose-bisphosphate aldolase, class I: O5O44_14620.
8. D-Fructose 1,6-bisphosphate <=> D-Fructose 6-phosphate. D-Fructose 1,6-bisphosphate + H2O <=> D-Fructose 6-phosphate + Orthophosphate (R00762, EC 3.1.3.11). Catalysed by fructose-1,6-bisphosphatase I: fbp (O5O44_00575).

Reaction sequence 8:
1. L-Aspartate <=> 4-Phospho-L-aspartate. ATP + L-Aspartate <=> ADP + 4-Phospho-L-aspartate (R00480, EC 2.7.2.4). Catalysed by aspartate kinase: O5O44_00585, O5O44_02705; bifunctional aspartokinase / homoserine dehydrogenase 1: thrA (O5O44_09140), thrA (O5O44_15735).
2. 4-Phospho-L-aspartate <=> L-Aspartate 4-semialdehyde. L-Aspartate 4-semialdehyde + Orthophosphate + NADP+ <=> 4-Phospho-L-aspartate + NADPH + H+ (R02291, EC 1.2.1.11). Catalysed by aspartate-semialdehyde dehydrogenase: O5O44_01120.
3. L-Aspartate 4-semialdehyde <=> (2S,4S)-4-Hydroxy-2,3,4,5-tetrahydrodipicolinate. L-Aspartate 4-semialdehyde + Pyruvate <=> (2S,4S)-4-Hydroxy-2,3,4,5-tetrahydrodipicolinate + H2O (R10147, EC 4.3.3.7). Catalysed by 4-hydroxy-tetrahydrodipicolinate synthase: dapA (O5O44_07790).
4. (2S,4S)-4-Hydroxy-2,3,4,5-tetrahydrodipicolinate <=> 2,3,4,5-Tetrahydrodipicolinate. 2,3,4,5-Tetrahydrodipicolinate + NAD+ + H2O <=> (2S,4S)-4-Hydroxy-2,3,4,5-tetrahydrodipicolinate + NADH + H+ (R04198, EC 1.17.1.8). Catalysed by 4-hydroxy-tetrahydrodipicolinate reductase: dapB (O5O44_04620). Alternatively: 2,3,4,5-Tetrahydrodipicolinate + NADP+ + H2O <=> (2S,4S)-4-Hydroxy-2,3,4,5-tetrahydrodipicolinate + NADPH + H+ (R04199, EC 1.17.1.8). Catalysed by 4-hydroxy-tetrahydrodipicolinate reductase: dapB.
5. 2,3,4,5-Tetrahydrodipicolinate <=> LL-2,6-Diaminoheptanedioate. LL-2,6-Diaminoheptanedioate + 2-Oxoglutarate <=> 2,3,4,5-Tetrahydrodipicolinate + L-Glutamate + H2O (R07613, EC 2.6.1.83). Catalysed by LL-diaminopimelate aminotransferase: O5O44_15615.
6. LL-2,6-Diaminoheptanedioate <=> meso-2,6-Diaminoheptanedioate (R02735, EC 5.1.1.7). Catalysed by diaminopimelate epimerase: dapF (O5O44_07690).
7. meso-2,6-Diaminoheptanedioate <=> L-Lysine. meso-2,6-Diaminoheptanedioate <=> L-Lysine + CO2 (R00451, EC 4.1.1.20). Catalysed by diaminopimelate decarboxylase: lysA (O5O44_06505).

Reaction sequence 9:
1. ADP <=> dADP. dADP + Thioredoxin disulfide + H2O <=> Thioredoxin + ADP (R02017, EC 1.17.4.1). Catalysed by ribonucleoside-diphosphate reductase alpha chain: O5O44_00455, O5O44_06260; ribonucleoside-diphosphate reductase beta chain: O5O44_00460.
2. dADP <=> dATP. ATP + dADP <=> ADP + dATP (R01137, EC 2.7.4.6). Catalysed by nucleoside-diphosphate kinase: O5O44_04530.
3. New starting compound: GDP <=> dGDP. dGDP + Thioredoxin disulfide + H2O <=> GDP + Thioredoxin (R02019, EC 1.17.4.1). Catalysed by ribonucleoside-diphosphate reductase alpha chain: O5O44_00455, O5O44_06260; ribonucleoside-diphosphate reductase beta chain: O5O44_00460.
4. dGDP <=> dGTP. ATP + dGDP <=> ADP + dGTP (R01857, EC 2.7.4.6). Catalysed by nucleoside-diphosphate kinase: O5O44_04530.
5. New starting compound: CDP <=> dCDP. dCDP + Thioredoxin disulfide + H2O <=> Thioredoxin + CDP (R02024, EC 1.17.4.1). Catalysed by ribonucleoside-diphosphate reductase alpha chain: O5O44_00455, O5O44_06260; ribonucleoside-diphosphate reductase beta chain: O5O44_00460.
6. dCDP <=> dCTP. ATP + dCDP <=> ADP + dCTP (R02326, EC 2.7.4.6). Catalysed by nucleoside-diphosphate kinase: O5O44_04530.
7. New starting compound: UDP <=> dUDP. dUDP + Thioredoxin disulfide + H2O <=> Thioredoxin + UDP (R02018, EC 1.17.4.1). Catalysed by ribonucleoside-diphosphate reductase alpha chain: O5O44_00455, O5O44_06260; ribonucleoside-diphosphate reductase beta chain: O5O44_00460.
8. dUDP <=> dUTP. ATP + dUDP <=> ADP + dUTP (R02331, EC 2.7.4.6). Catalysed by nucleoside-diphosphate kinase: O5O44_04530.

Reaction sequence 10:
1. Chorismate <=> Anthranilate. Chorismate + Ammonia <=> Anthranilate + Pyruvate + H2O (R00985, EC 4.1.3.27). Catalysed by anthranilate synthase component I: O5O44_12885; anthranilate synthase component II: O5O44_12890. Alternatively: Chorismate + L-Glutamine <=> Anthranilate + Pyruvate + L-Glutamate (R00986, EC 4.1.3.27). Catalysed by anthranilate synthase component I: O5O44_12885; anthranilate synthase component II: O5O44_12890.
2. Anthranilate <=> N-(5-Phospho-D-ribosyl)anthranilate. N-(5-Phospho-D-ribosyl)anthranilate + Diphosphate <=> Anthranilate + 5-Phospho-alpha-D-ribose 1-diphosphate (R01073, EC 2.4.2.18). Catalysed by anthranilate phosphoribosyltransferase: trpD (O5O44_12895).
3. N-(5-Phospho-D-ribosyl)anthranilate <=> 1-(2-Carboxyphenylamino)-1-deoxy-D-ribulose 5-phosphate (R03509, EC 5.3.1.24). Catalysed by phosphoribosylanthranilate isomerase: O5O44_12905.
4. 1-(2-Carboxyphenylamino)-1-deoxy-D-ribulose 5-phosphate <=> Indoleglycerol phosphate. 1-(2-Carboxyphenylamino)-1-deoxy-D-ribulose 5-phosphate <=> Indoleglycerol phosphate + CO2 + H2O (R03508, EC 4.1.1.48). Catalysed by indole-3-glycerol phosphate synthase: trpC (O5O44_12900).

Name of this pathway: Metabolic pathways - Algibacter luteus
KEGG pathway alut01100
Class: Pathway map
